One subsystem of SRR9205724.asm1 (Gibbons-Lab/2021_microbiome_course_data), a genome-scale metabolic model of an organism or community that the file does not name: 6 reactions and 8 genes.
The model file names no subsystems; reactions are grouped by the subsystem or pathway that their identifiers have in BiGG, VMH, KEGG or MetaCyc, so a group may be only a fragment of its pathway.

- Dihydroxyacetone phosphate => Methylglyoxal + Phosphate in the cytosol. Methylglyoxal synthase (EC 4.2.3.3), encoded by k141_27_13 (can also be spontaneous). Rhea 17937, 17938; KEGG R01016; MetaNetX MNXR101551.
- H+ + Methylglyoxal + NADPH => Acetol cytosol + NADP+ in the cytosol. Aldose reductase (methylglyoxal) (EC 1.1.1.-), encoded by k141_123_5 or k141_47_67 or k141_50_128 or k141_50_77. Rhea 27986, 27987; KEGG R02528; MetaNetX MNXR95788.
- H+ + Methylglyoxal + NADH => D-Lactaldehyde + NAD+ in the cytosol. D-Lactaldehyde:NAD+ 1-oxidoreductase (EC 1.1.1.78, 1.1.1.79), encoded by k141_50_128. Rhea 24528, 24529; KEGG R02527; MetaNetX MNXR101008.
- H+ + D-Lactaldehyde + NADH <=> (R)-Propane-1,2-diol + NAD+ in the cytosol. Lacaldehyde reductase (R-propane-1,2-diol forming) (EC 1.1.1.77), encoded by k141_115_28 or k141_50_128. Rhea 23872, 23873; KEGG R03080; MetaNetX MNXR95713.
- Reduced glutathione + Methylglyoxal => (R)-S-Lactoylglutathione in the cytosol. Lactoylglutathione lyase (EC 4.4.1.5), encoded by k141_117_68. Rhea 19069, 19070; KEGG R02530; MetaNetX MNXR100355.
- H2O + (R)-S-Lactoylglutathione => Reduced glutathione + H+ + D-Lactate in the cytosol. Hydroxyacylglutathione hydrolase (EC 3.1.2.6), encoded by k141_10_131. Rhea 25245, 25246; KEGG R01736; MetaNetX MNXR100353.

Subsystem: Methylglyoxal Metabolism